One subsystem of Path2Models BMID000000141205, a genome-scale metabolic model of Sulfolobus islandicus (strain L.S.2.15 / Lassen #1): 7 reactions and 18 genes.
The model assigns no subsystems; reactions are grouped by the KEGG pathway of their KEGG reaction, so a group may be only a fragment of its pathway. Arrows are two-way because the pipeline did not curate directions.

- beta-D-glucose 6-phosphate(2-) <-> 1D-myo-inositol 3-phosphate(2-) in the intracellular. 1D-myo-inositol-3-phosphate lyase (isomerizing) (EC 5.5.1.4), encoded by LS215_RS07015 or LS215_RS09475 or MetaCyc_GHOW_1466_MONOMER.
- H2O + 1D-myo-inositol 3-phosphate(2-) <-> myo-inositol + phosphate in the intracellular. 1D-myo-Inositol 3-phosphate phosphohydrolase (EC 3.1.3.25), encoded by LS215_RS01175.
- H(+) + dTDP-4-dehydro-6-deoxy-L-mannose(2-) + NADPH <-> NADP(+) + dTDP-6-deoxy-beta-L-mannose in the intracellular. dTDP-6-deoxy-L-talose:NADP+ 4-oxidoreductase (EC 1.1.1.133, 1.1.1.134), encoded by LS215_RS05175 or LS215_RS14675 or MetaCyc_GHOW_3049_MONOMER or MetaCyc_GHOW_579_MONOMER or MetaCyc_GHOW_1082_MONOMER.
- dTDP-4-dehydro-6-deoxy-L-mannose(2-) <-> dTDP-4-dehydro-6-deoxy-alpha-D-glucose in the intracellular. dTDP-4-dehydro-6-deoxy-D-glucose 3,5-epimerase (EC 5.1.3.13), encoded by rfbC or MetaCyc_GHOW_578_MONOMER.
- H2O + dTDP-4-dehydro-6-deoxy-alpha-D-glucose <-> dTDP-alpha-D-glucose in the intracellular. dTDPglucose 4,6-hydro-lyase (EC 4.2.1.46), encoded by LS215_RS05010 or LS215_RS05185 or MetaCyc_GHOW_1084_MONOMER.
- H(+) + diphosphate(3-) + dTDP-alpha-D-glucose <-> H(+) + dTTP(3-) + alpha-D-glucose 1-phosphate(2-) in the intracellular. dTTP:alpha-D-glucose-1-phosphate thymidylyltransferase (EC 2.7.7.24, 2.7.7.33), encoded by LS215_RS05180 or LS215_RS09245 or MetaCyc_GHOW_1083_MONOMER.
- beta-D-glucose 6-phosphate(2-) <-> alpha-D-glucose 1-phosphate(2-) in the intracellular. alpha-D-Glucose 1-phosphate 1,6-phosphomutase (EC 5.4.2.2, 5.4.2.5), encoded by glmM.

Genes: LS215_RS01175, LS215_RS07015, LS215_RS09475, MetaCyc_GHOW_1466_MONOMER, LS215_RS05175, LS215_RS14675, MetaCyc_GHOW_3049_MONOMER, MetaCyc_GHOW_579_MONOMER, MetaCyc_GHOW_1082_MONOMER, rfbC, MetaCyc_GHOW_578_MONOMER, LS215_RS05010, LS215_RS05185, MetaCyc_GHOW_1084_MONOMER, LS215_RS05180, LS215_RS09245, MetaCyc_GHOW_1083_MONOMER, glmM

Subsystem: Streptomycin biosynthesis